A KEGG organism pathway
Organism: Danio aesculapii (panther danio) (Eukaryotes > Animals > Fishes > Cypriniformes)
Genes are placed on KEGG's reference pathway by orthology. The organism may not use every step.
Only part of this genome's gene assignments is listed here.

Reaction sequence 1 (genes listed for only part of it):
Step 1: 4-Hydroxybenzoate + all-trans-Polyprenyl diphosphate => 4-Hydroxy-3-polyprenylbenzoate. all-trans-Polyprenyl diphosphate + 4-Hydroxybenzoate <=> 4-Hydroxy-3-polyprenylbenzoate + Diphosphate (R05000, EC 2.5.1.39). Catalysed by 4-hydroxybenzoate polyprenyltransferase: coq2 (130229779).
Step 2: 4-Hydroxy-3-polyprenylbenzoate => 3,4-Dihydroxy-5-polyprenylbenzoate. Reaction R08770.
Step 3: 3,4-Dihydroxy-5-polyprenylbenzoate => 3-Methoxy-4-hydroxy-5-polyprenylbenzoate. 3,4-Dihydroxy-5-polyprenylbenzoate + S-Adenosyl-L-methionine <=> 3-Methoxy-4-hydroxy-5-polyprenylbenzoate + S-Adenosyl-L-homocysteine (R08771, EC 2.1.1.114). Catalysed by polyprenyldihydroxybenzoate methyltransferase / 3-demethylubiquinol 3-O-methyltransferase: coq3 (130243839).
Step 4: 3-Methoxy-4-hydroxy-5-polyprenylbenzoate => 2-Polyprenyl-6-methoxyphenol. 3-Methoxy-4-hydroxy-5-polyprenylbenzoate <=> 2-Polyprenyl-6-methoxyphenol + CO2 (R08772, EC 4.1.1.130). Catalysed by 4-hydroxy-3-methoxy-5-polyprenylbenzoate decarboxylase: coq4 (130229573).
Step 5: 2-Polyprenyl-6-methoxyphenol => 2-Methoxy-6-all-trans-polyprenyl-1,4-benzoquinol. Reaction R13426.
Step 6: 2-Methoxy-6-all-trans-polyprenyl-1,4-benzoquinol => 5-Methoxy-2-methyl-3-(all-trans-polyprenyl)benzene-1,4-diol. Reaction R09737.
Step 7: 5-Methoxy-2-methyl-3-(all-trans-polyprenyl)benzene-1,4-diol => 2-Polyprenyl-3-methyl-6-methoxy-1,4-benzoquinone. Reaction R13456.
Step 8: 2-Polyprenyl-3-methyl-6-methoxy-1,4-benzoquinone => 2-Polyprenyl-3-methyl-5-hydroxy-6-methoxy-1,4-benzoquinone. 2-Polyprenyl-3-methyl-6-methoxy-1,4-benzoquinone + NADH + Oxygen <=> 2-Polyprenyl-3-methyl-5-hydroxy-6-methoxy-1,4-benzoquinone + NAD+ + H2O (R13408, EC 1.14.13.253). Catalysed by 3-demethoxyubiquinone 3-hydroxylase (NADH): coq7 (130230529).
Step 9: 2-Polyprenyl-3-methyl-5-hydroxy-6-methoxy-1,4-benzoquinone => Ubiquinone. 2-Polyprenyl-3-methyl-5-hydroxy-6-methoxy-1,4-benzoquinone + S-Adenosyl-L-methionine <=> Ubiquinone + S-Adenosyl-L-homocysteine (R08781, EC 2.1.1.64). Catalysed by polyprenyldihydroxybenzoate methyltransferase / 3-demethylubiquinol 3-O-methyltransferase: coq3.

Reaction sequence 2:
Step 1: UMP <=> UDP. ATP + UMP <=> ADP + UDP (R00158, EC 2.7.4.14). Catalysed by UMP-CMP kinase: cmpk1 (130240114).
Step 2: UDP <=> UTP. ATP + UDP <=> ADP + UTP (R00156, EC 2.7.4.6). Catalysed by nucleoside-diphosphate kinase: nme3 (130218207), nme4 (130220914), nme7 (130230733), nme2a (130238376), nme2b.2 (130246211), nme2b.1 (130246212), nme6 (130247942).
Step 3: UTP => CTP. ATP + UTP + Ammonia <=> ADP + Orthophosphate + CTP (R00571, EC 6.3.4.2). Catalysed by CTP synthase: ctps1b (130243682), ctps1a (130246595). Alternatively: ATP + UTP + L-Glutamine + H2O <=> ADP + Orthophosphate + CTP + L-Glutamate (R00573, EC 6.3.4.2). Catalysed by CTP synthase: ctps1b, ctps1a.
Step 4: CTP <=> CDP. ATP + CDP <=> ADP + CTP (R00570, EC 2.7.4.6). Catalysed by nucleoside-diphosphate kinase: nme3, nme4, nme7, nme2a, nme2b.2, nme2b.1, nme6.

Reaction sequence 3:
Step 1: IMP => N6-(1,2-Dicarboxyethyl)-AMP. GTP + IMP + L-Aspartate <=> GDP + Orthophosphate + N6-(1,2-Dicarboxyethyl)-AMP (R01135, EC 6.3.4.4). Catalysed by adenylosuccinate synthase: adss2l (130214864), adss2 (130239319), adss1 (130244287).
Step 2: N6-(1,2-Dicarboxyethyl)-AMP => AMP. N6-(1,2-Dicarboxyethyl)-AMP <=> Fumarate + AMP (R01083, EC 4.3.2.2). Catalysed by adenylosuccinate lyase: adsl (130221090).
Step 3: AMP => ADP. ATP + AMP <=> 2 ADP (R00127, EC 2.7.4.3). Catalysed by adenylate kinase: ak6 (130229149).
Step 4: ADP => ATP. ATP + NDP <=> ADP + Nucleoside triphosphate (R00331, EC 2.7.4.6). Catalysed by nucleoside-diphosphate kinase: nme3, nme4, nme7, nme2a, nme2b.2, nme2b.1, nme6.

Reaction sequence 4:
Step 1: L-Glutamate => gamma-L-Glutamyl-L-cysteine. ATP + L-Glutamate + L-Cysteine <=> ADP + Orthophosphate + gamma-L-Glutamyl-L-cysteine (R00894, EC 6.3.2.2). Catalysed by glutamate---cysteine ligase catalytic subunit: gclc (130239612); glutamate---cysteine ligase regulatory subunit: gclm (130233731).
Step 2: gamma-L-Glutamyl-L-cysteine => Glutathione. ATP + gamma-L-Glutamyl-L-cysteine + Glycine <=> ADP + Orthophosphate + Glutathione (R00497, EC 6.3.2.3). Catalysed by glutathione synthase: gss (130217044).

Reaction sequence 5 (genes listed for only part of it):
Step 1: Glycine => 5-Aminolevulinate. Succinyl-CoA + Glycine <=> 5-Aminolevulinate + CoA + CO2 (R00830, EC 2.3.1.37). Catalysed by 5-aminolevulinate synthase: alas2 (130233596), alas1 (130237132).
Step 2: 5-Aminolevulinate => Porphobilinogen. 2 5-Aminolevulinate <=> Porphobilinogen + 2 H2O (R00036, EC 4.2.1.24). Catalysed by porphobilinogen synthase: alad (130229570).
Step 3: Porphobilinogen => Hydroxymethylbilane. 4 Porphobilinogen + H2O <=> Hydroxymethylbilane + 4 Ammonia (R00084, EC 2.5.1.61). Catalysed by hydroxymethylbilane synthase: hmbsa (130229228), hmbsb (130242296).
Step 4: Hydroxymethylbilane => Uroporphyrinogen III. Reaction R03165.
Step 5: Uroporphyrinogen III => Coproporphyrinogen III. Uroporphyrinogen III <=> Coproporphyrinogen III + 4 CO2 (R03197, EC 4.1.1.37). Catalysed by uroporphyrinogen decarboxylase: urod (130244163).
Step 6: Coproporphyrinogen III => Protoporphyrinogen IX. Coproporphyrinogen III + Oxygen <=> Protoporphyrinogen IX + 2 CO2 + 2 H2O (R03220, EC 1.3.3.3). Catalysed by coproporphyrinogen III oxidase: cpox (130233665).
Step 7: Protoporphyrinogen IX => Protoporphyrin. Reaction R03222.
Step 8: Protoporphyrin => Heme. Reaction R00310.

Reaction sequence 6 (genes listed for only part of it):
Step 1: D-Glucose 1-phosphate => UDP-glucose. Reaction R00289.
Step 2: UDP-glucose => UDP-glucuronate. UDP-glucose + H2O + 2 NAD+ <=> UDP-glucuronate + 2 NADH + 2 H+ (R00286, EC 1.1.1.22). Catalysed by UDPglucose 6-dehydrogenase: ugdh (130230718).
Step 3: UDP-glucuronate => beta-D-Glucuronoside. Reaction R01383.
Step 4: beta-D-Glucuronoside => D-Glucuronate. H2O + beta-D-Glucuronoside <=> D-Glucuronate + Alcohol (R01478, EC 3.2.1.31). Catalysed by beta-glucuronidase: gusb (130228785).
Step 5: D-Glucuronate => L-Gulonate. L-Gulonate + NADP+ <=> D-Glucuronate + NADPH + H+ (R01481, EC 1.1.1.2). Catalysed by alcohol dehydrogenase (NADP+): akr1a1a (130228553), akr1a1b (130230827).
Step 6: L-Gulonate => L-Gulono-1,4-lactone. L-Gulono-1,4-lactone + H2O <=> L-Gulonate (R02933, EC 3.1.1.17). Catalysed by gluconolactonase: rgn (130230483).
Step 7: L-Gulono-1,4-lactone => Ascorbate. Reaction R03184 then R00647 or R10053.

Reaction sequence 7 (genes listed for only part of it):
Step 1: GTP => (8S)-3',8-Cyclo-7,8-dihydroguanosine 5'-triphosphate. Reaction R09394.
Step 2: (8S)-3',8-Cyclo-7,8-dihydroguanosine 5'-triphosphate => Precursor Z. Reaction R11372.
Step 3: Precursor Z => Molybdopterin. Precursor Z + 2 Thiocarboxy-[sulfur-carrier protein] <=> Molybdopterin + 2 Sulfur-carrier protein (R09395, EC 2.8.1.12). Catalysed by molybdopterin synthase catalytic subunit: 130236432.
Step 4: Molybdopterin => Adenylated molybdopterin. ATP + Molybdopterin <=> Diphosphate + Adenylated molybdopterin (R09726, EC 2.7.7.75). Catalysed by gephyrin: gphna (130244823), gphnb (130247420).
Step 5: Adenylated molybdopterin => Molybdoenzyme molybdenum cofactor. Adenylated molybdopterin + Molybdate <=> Molybdoenzyme molybdenum cofactor + AMP + H2O (R09735, EC 2.10.1.1). Catalysed by gephyrin: gphna, gphnb.

Further reactions:
L-Glutamate => L-Glutamyl-tRNA(Glu). tRNA(Glu) + L-Glutamate + ATP <=> L-Glutamyl-tRNA(Glu) + Diphosphate + AMP (R05578, EC 6.1.1.17). Catalysed by bifunctional glutamyl/prolyl-tRNA synthetase: eprs1 (130244187).
Malonyl-[acp] methyl ester => 3-Ketoglutaryl-[acp] methyl ester. Malonyl-[acp] methyl ester + Malonyl-[acyl-carrier protein] <=> 3-Ketoglutaryl-[acp] methyl ester + CO2 + Acyl-carrier protein (R10115, EC 2.3.1.179). Catalysed by 3-oxoacyl-[acyl-carrier-protein] synthase II: oxsm (130246978).
Glutaryl-[acp] methyl ester => 3-Ketopimeloyl-[acp] methyl ester. Glutaryl-[acp] methyl ester + Malonyl-[acyl-carrier protein] <=> 3-Ketopimeloyl-[acp] methyl ester + CO2 + Acyl-carrier protein (R10119, EC 2.3.1.179). Catalysed by 3-oxoacyl-[acyl-carrier-protein] synthase II: oxsm.
Riboflavin => FMN. ATP + Riboflavin <=> ADP + FMN (R00549, EC 2.7.1.26). Catalysed by riboflavin kinase: rfk (130233222).
FMN => FAD. ATP + FMN <=> Diphosphate + FAD (R00161, EC 2.7.7.2). Catalysed by FAD synthetase: flad1 (130243489).
Cob(II)yrinate a,c diamide => Adenosyl cobyrinate a,c diamide. 2 ATP + 2 Cob(II)yrinate a,c diamide + [Reduced NADPH---hemoprotein reductase] <=> 2 Triphosphate + 2 Adenosyl cobyrinate a,c diamide + [Oxidized NADPH---hemoprotein reductase] (R12184, EC 2.5.1.17). Catalysed by cob(I)alamin adenosyltransferase: mmab (130228980).
L-Tryptophan => L-Formylkynurenine. L-Tryptophan + Oxygen <=> L-Formylkynurenine (R00678, EC 1.13.11.52). Catalysed by indoleamine 2,3-dioxygenase: ido1 (130234004).
3-Hydroxyanthranilate => 2-Amino-3-carboxymuconate semialdehyde. 3-Hydroxyanthranilate + Oxygen <=> 2-Amino-3-carboxymuconate semialdehyde (R02665, EC 1.13.11.6). Catalysed by 3-hydroxyanthranilate 3,4-dioxygenase: haao (130239432).
Nicotinate D-ribonucleotide => Deamino-NAD+. ATP + Nicotinate D-ribonucleotide <=> Diphosphate + Deamino-NAD+ (R03005, EC 2.7.7.1, 2.7.7.18). Catalysed by nicotinamide mononucleotide adenylyltransferase: nmnat1 (130217077), nmnat2 (130245440).
Deamino-NAD+ => NAD+. ATP + Deamino-NAD+ + L-Glutamine + H2O <=> AMP + Diphosphate + NAD+ + L-Glutamate (R00257, EC 6.3.5.1). Catalysed by NAD+ synthase (glutamine-hydrolysing): nadsyn1 (130232428).
D-Mannose 6-phosphate <=> D-Mannose 1-phosphate (R01818, EC 5.4.2.8). Catalysed by phosphomannomutase: pmm2 (130219722), pmm1 (130220750).
Dihydrofolate <=> Tetrahydrofolate. Tetrahydrofolate + NAD+ <=> Dihydrofolate + NADH + H+ (R00936, EC 1.5.1.3). Catalysed by dihydrofolate reductase: dhfr (130228481), zgc:153031 (130245770).
Dihydrofolate <=> Tetrahydrofolate. Tetrahydrofolate + NADP+ <=> Dihydrofolate + NADPH + H+ (R00939, EC 1.5.1.3). Catalysed by dihydrofolate reductase: dhfr, zgc:153031.
2-Oxo-3-hydroxy-4-phosphobutanoate <=> O-Phospho-4-hydroxy-L-threonine. O-Phospho-4-hydroxy-L-threonine + 2-Oxoglutarate <=> 2-Oxo-3-hydroxy-4-phosphobutanoate + L-Glutamate (R05085, EC 2.6.1.52). Catalysed by phosphoserine aminotransferase: psat1 (130229834).
Pyridoxine phosphate => Pyridoxal phosphate. Pyridoxine phosphate + Oxygen <=> Hydrogen peroxide + Pyridoxal phosphate (R00278, EC 1.4.3.5). Catalysed by pyridoxamine 5'-phosphate oxidase: pnpo (130238972).
(R)-4'-Phosphopantothenoyl-L-cysteine => Pantetheine 4'-phosphate. (R)-4'-Phosphopantothenoyl-L-cysteine <=> Pantetheine 4'-phosphate + CO2 (R03269, EC 4.1.1.36). Catalysed by phosphopantothenoylcysteine decarboxylase: ppcdc (130245567).
Thiamin monophosphate => Thiamine. Thiamin monophosphate + H2O <=> Thiamine + Orthophosphate (R02135, EC 3.1.3.1). Catalysed by alkaline phosphatase: alpi.1 (130215432), alpi.2 (130215433), alpl (130236969).
Thiamine => Thiamin diphosphate. ATP + Thiamine <=> AMP + Thiamin diphosphate (R00619, EC 2.7.6.2). Catalysed by thiamine pyrophosphokinase: tpk1 (130218438).
L-Glutamine => Carbamoyl phosphate. 2 ATP + L-Glutamine + HCO3- + H2O <=> 2 ADP + Orthophosphate + L-Glutamate + Carbamoyl phosphate (R00575, EC 6.3.5.5). Catalysed by carbamoyl-phosphate synthase / aspartate carbamoyltransferase / dihydroorotase: cad (130247396).
Carbamoyl phosphate => N-Carbamoyl-L-aspartate. Carbamoyl phosphate + L-Aspartate <=> Orthophosphate + N-Carbamoyl-L-aspartate (R01397, EC 2.1.3.2). Catalysed by carbamoyl-phosphate synthase / aspartate carbamoyltransferase / dihydroorotase: cad.
N-Carbamoyl-L-aspartate => (S)-Dihydroorotate. (S)-Dihydroorotate + H2O <=> N-Carbamoyl-L-aspartate (R01993, EC 3.5.2.3). Catalysed by carbamoyl-phosphate synthase / aspartate carbamoyltransferase / dihydroorotase: cad.
Pantothenate => D-4'-Phosphopantothenate. ATP + Pantothenate <=> ADP + D-4'-Phosphopantothenate (R03018, EC 2.7.1.33). Catalysed by type II pantothenate kinase: pank1b (130238317), 130238452, pank2 (130239860), pank1a (130244338).
10-Formyltetrahydrofolate => Tetrahydrofolate. Tetrahydrofolate + Formate + ATP <=> ADP + Orthophosphate + 10-Formyltetrahydrofolate (R00943, EC 6.3.4.3). Catalysed by monofunctional C1-tetrahydrofolate synthase, mitochondrial: mthfd1l (130247749).
Octanoyl-[acp] => [Glycine cleavage system H]-N6-octanoyl-L-lysine. Octanoyl-[acp] + Glycine cleavage system H <=> [Glycine cleavage system H]-N6-octanoyl-L-lysine + Acyl-carrier protein (R12428, EC 2.3.1.181). Catalysed by lipoyl(octanoyl) transferase 2: lipt2 (130241559).
7,8-Dihydroneopterin 3'-triphosphate => 7,8-Dihydroneopterin. 7,8-Dihydroneopterin 3'-triphosphate + 3 H2O <=> 7,8-Dihydroneopterin + 3 Orthophosphate (R04620, EC 3.1.3.1). Catalysed by alkaline phosphatase: alpi.1, alpi.2, alpl.
Phylloquinol => Vitamin K1 epoxide. Gla protein + Vitamin K1 epoxide + H2O <=> Gla protein precursor + Phylloquinol + CO2 + Oxygen (R05144, EC 4.1.1.90). Catalysed by vitamin K-dependent gamma-carboxylase: ggcx (130236359).
Vitamin K1 epoxide => Phylloquinone. Phylloquinone + Oxidized dithiothreitol + H2O <=> Vitamin K1 epoxide + Dithiothreitol (R03511, EC 1.17.4.4). Catalysed by vitamin-K-epoxide reductase (warfarin-sensitive): vkorc1l1 (130228784), vkorc1 (130238971).
Phylloquinone => Phylloquinol. Phylloquinone + NADH + H+ <=> Phylloquinol + NAD+ (R03816, EC 1.6.5.2). Catalysed by NAD(P)H dehydrogenase (quinone): nqo1 (130232317).
Heme => Heme O. Heme + H2O + trans,trans-Farnesyl diphosphate <=> Heme O + Diphosphate (R07411, EC 2.5.1.141). Catalysed by heme o synthase: cox10 (130238699).
7,8-Dihydroneopterin 3'-triphosphate => 6-Pyruvoyltetrahydropterin. 7,8-Dihydroneopterin 3'-triphosphate <=> 6-Pyruvoyltetrahydropterin + Triphosphate (R04286, EC 4.2.3.12). Catalysed by 6-pyruvoyltetrahydropterin/6-carboxytetrahydropterin synthase: pts (130238997).
6-Pyruvoyltetrahydropterin => Tetrahydrobiopterin. Tetrahydrobiopterin + 2 NADP+ <=> 6-Pyruvoyltetrahydropterin + 2 NADPH + 2 H+ (R08208, EC 1.1.1.153). Catalysed by sepiapterin reductase: spra (130229872), sprb (130234213).
Menaquinol => 2,3-Epoxymenaquinone. 2,3-Epoxymenaquinone + Gla protein + H2O <=> Menaquinol + Gla protein precursor + CO2 + Oxygen (R09991, EC 4.1.1.90). Catalysed by vitamin K-dependent gamma-carboxylase: ggcx.
2,3-Epoxymenaquinone => Menaquinone. 2,3-Epoxymenaquinone + Dithiothreitol <=> Menaquinone + Oxidized dithiothreitol + H2O (R09992, EC 1.17.4.4). Catalysed by vitamin-K-epoxide reductase (warfarin-sensitive): vkorc1l1, vkorc1.
Menaquinone => Menaquinol. Menaquinone + H+ + NADH <=> Menaquinol + NAD+ (R02964, EC 1.6.5.2). Catalysed by NAD(P)H dehydrogenase (quinone): nqo1.
NAD+ => NADP+. ATP + NAD+ <=> ADP + NADP+ (R00104, EC 2.7.1.23). Catalysed by NAD+ kinase: nadk2 (130214312), nadka (130234303), nadkb (130245721).
Dihydrofolate <=> Folate. Dihydrofolate + NAD+ <=> Folate + NADH + H+ (R02235, EC 1.5.1.3). Catalysed by dihydrofolate reductase: dhfr, zgc:153031.
Folate => Tetrahydrofolate. Tetrahydrofolate + 2 NAD+ <=> Folate + 2 NADH + 2 H+ (R00937, EC 1.5.1.3). Catalysed by dihydrofolate reductase: dhfr, zgc:153031.
Folate => Tetrahydrofolate. Tetrahydrofolate + 2 NADP+ <=> Folate + 2 NADPH + 2 H+ (R00940, EC 1.5.1.3). Catalysed by dihydrofolate reductase: dhfr, zgc:153031.
Dihydrofolate <=> Folate. Dihydrofolate + NADP+ <=> Folate + NADPH + H+ (R02236, EC 1.5.1.3). Catalysed by dihydrofolate reductase: dhfr, zgc:153031.
Enzyme N6-(dihydrolipoyl)lysine <=> Enzyme N6-(lipoyl)lysine. Enzyme N6-(dihydrolipoyl)lysine + NAD+ <=> Enzyme N6-(lipoyl)lysine + NADH + H+ (R07618, EC 1.8.1.4). Catalysed by dihydrolipoyl dehydrogenase: dldh (130219210).
beta-Carotene => Retinal. beta-Carotene + Oxygen <=> 2 Retinal (R00032, EC 1.13.11.63). Catalysed by beta-carotene 15,15'-dioxygenase: bco1l (130232436), bco1 (130232438).
Pyridoxal <=> Pyridoxal phosphate. Pyridoxal phosphate + H2O <=> Pyridoxal + Orthophosphate (R00173, EC 3.1.3.74). Catalysed by pyridoxal phosphatase: pdxp (130236543); pyridoxal phosphate phosphatase PHOSPHO2: phospho2 (130230395).
L-Methionine => S-Adenosyl-L-methionine. Orthophosphate + Diphosphate + S-Adenosyl-L-methionine <=> ATP + L-Methionine + H2O (R00177, EC 2.5.1.6). Catalysed by S-adenosylmethionine synthetase: mat2b (130214979), mat2ab (130229826), 130235804, mat2al (130235989), 130236131, mat1a (130239236).
Nicotinate => Nicotinate D-ribonucleotide. Nicotinate D-ribonucleotide + Diphosphate + ADP + Orthophosphate <=> Nicotinate + 5-Phospho-alpha-D-ribose 1-diphosphate + ATP + H2O + H+ (R01724, EC 6.3.4.21). Catalysed by nicotinate phosphoribosyltransferase: naprt (130213680).
Cob(I)alamin => Cobamide coenzyme. ATP + Cob(I)alamin <=> Triphosphate + Cobamide coenzyme (R01492, EC 2.5.1.17). Catalysed by cob(I)alamin adenosyltransferase: mmab.
Pyridoxine <=> Pyridoxine phosphate. Pyridoxine + Orthophosphate <=> Pyridoxine phosphate + H2O (R01911, EC 3.1.3.74). Catalysed by pyridoxal phosphatase: pdxp; pyridoxal phosphate phosphatase PHOSPHO2: phospho2.
L-Cysteine => [Enzyme]-S-sulfanylcysteine. [Enzyme]-cysteine + L-Cysteine <=> [Enzyme]-S-sulfanylcysteine + L-Alanine (R07460, EC 2.8.1.7). Catalysed by cysteine desulfurase: nfs1 (130237664).
7,8-Dihydrobiopterin => Tetrahydrobiopterin. Tetrahydrobiopterin + NADP+ <=> 7,8-Dihydrobiopterin + NADPH + H+ (R11765, EC 1.5.1.3). Catalysed by dihydrofolate reductase: dhfr, zgc:153031.
THF-polyglutamate => Tetrahydrofolate. THF-polyglutamate + (n-1) H2O <=> Tetrahydrofolate + (n-1) L-Glutamate (R04242, EC 3.4.19.9). Catalysed by gamma-glutamyl hydrolase: zgc:171566 (130216084), ggh (130232348), gghl (130234316).

Name of this pathway: Biosynthesis of cofactors - Danio aesculapii (panther danio)
KEGG pathway daes01240
Class: Pathway map

Modules complete in this genome:
Ubiquinone biosynthesis, eukaryotes, 4-hydroxybenzoate + polyprenyl-PP => ubiquinone (M00128)
Adenine ribonucleotide biosynthesis, IMP => ADP,ATP (M00049)
Pyrimidine ribonucleotide biosynthesis, UMP => UDP/UTP,CDP/CTP (M00052)
Glutathione biosynthesis, glutamate => glutathione (M00118)
Lipoic acid biosynthesis, eukaryotes, octanoyl-ACP => dihydrolipoyl-H (M00882)
Lipoic acid biosynthesis, animals and bacteria, octanoyl-ACP => dihydrolipoyl-H => dihydrolipoyl-E2 (M00883)
